EMBL GEMs Caulobacter crescentus NA1000: Methylglyoxal Metabolism
Organism: Caulobacter crescentus NA1000
4 reactions and 4 genes.
The model file names no subsystems; reactions are grouped by the subsystem or pathway that their identifiers have in BiGG, VMH, KEGG or MetaCyc, so a group may be only a fragment of its pathway.

1. Methylglyoxal synthase, EC 4.2.3.3
   Dihydroxyacetone phosphate → Methylglyoxal + Phosphate  (cytosol)
   Genes: none (spontaneous)

2. Aldose reductase (methylglyoxal), EC 1.1.1.-
   H+ + Methylglyoxal + Nicotinamide adenine dinucleotide phosphate - reduced → Acetol + Nicotinamide adenine dinucleotide phosphate  (cytosol)
   Genes: CCNA_02724 or CCNA_03541

3. Lactoylglutathione lyase, EC 4.4.1.5
   Reduced glutathione + Methylglyoxal → (R)-S-Lactoylglutathione  (cytosol)
   Genes: CCNA_01375

4. Hydroxyacylglutathione hydrolase, EC 3.1.2.6
   H2O + (R)-S-Lactoylglutathione → Reduced glutathione + H+ + D-Lactate  (cytosol)
   Genes: CCNA_02959

Genes: CCNA_02724, CCNA_03541, CCNA_02959, CCNA_01375